formaldehyde assimilation II (assimilatory RuMP Cycle) in an organism or community that the file does not name
Subsystem of filtered-Reactions.tbl (DriesClose/Validation-PaRMMoSaHN), a genome-scale metabolic model of an organism or community that the file does not name. It holds 33 reactions and 7 genes.

1. ATP:D-fructose-6-phosphate 1-phosphotransferase, EC 2.7.1.11
   ATP + D-fructose-6-phosphate → H+ + ADP + D-fructose-1,6-bisphosphate  (cytosol)
   Genes: KDHFCO_05860

2. D-fructose-1,6-bisphosphate D-glyceraldehyde-3-phosphate-lyase (glycerone-phosphate-forming), EC 4.1.2.13, 4.1.2.7
   D-fructose-1,6-bisphosphate ⇌ Glycerone-phosphate + Glyceraldehyde3-phosphate  (cytosol)
   Genes: KDHFCO_11230

3. Sedoheptulose 1,7-bisphosphate D-glyceraldehyde-3-phosphate-lyase, EC 4.1.2.13, 4.1.2.7
   Sedoheptulose 1,7-bisphosphate ⇌ Glycerone-phosphate + D-Erythrose4-phosphate  (cytosol)
   Genes: KDHFCO_11230

4. D-Fructose 1-phosphate D-glyceraldehyde-3-phosphate-lyase, EC 4.1.2.13, 4.1.2.7
   D-fructose-1-phosphate ⇌ Glycerone-phosphate + D-Glyceraldehyde  (cytosol)
   Genes: KDHFCO_11230

5. beta-D-fructose-1,6-bisphosphate D-glyceraldehyde-3-phosphate-lyase (glycerone-phosphate-forming), EC 4.1.2.13, 4.1.2.7
   1,6-di-O-phosphonato-beta-D-fructofuranose ⇌ Glycerone-phosphate + Glyceraldehyde3-phosphate  (cytosol)
   Genes: KDHFCO_11230

6. D-Fructose 6-phosphate:D-glyceraldehyde-3-phosphate glycolaldehyde transferase, EC 2.2.1.1
   D-fructose-6-phosphate + Glyceraldehyde3-phosphate ⇌ D-Xylulose5-phosphate + D-Erythrose4-phosphate  (cytosol)
   Genes: KDHFCO_04545

7. D-Ribulose-5-phosphate 3-epimerase, EC 5.1.3.1
   D-Ribulose5-phosphate ⇌ D-Xylulose5-phosphate  (cytosol)
   Genes: KDHFCO_05000 or KDHFCO_11400

8. Sedoheptulose-7-phosphate:D-glyceraldehyde-3-phosphate glycolaldehyde transferase, EC 2.2.1.1
   Glyceraldehyde3-phosphate + Sedoheptulose7-phosphate ⇌ ribose-5-phosphate + D-Xylulose5-phosphate  (cytosol)
   Genes: KDHFCO_04545

9. D-ribose-5-phosphate aldose-ketose-isomerase, EC 5.3.1.6
   ribose-5-phosphate ⇌ D-Ribulose5-phosphate  (cytosol)
   Genes: KDHFCO_13065

10. D-ribose-5-phosphate aldose-ketose-isomerase, EC 5.3.1.6
   alpha-D-Ribose 5-phosphate ⇌ D-Ribulose5-phosphate  (cytosol)
   Genes: KDHFCO_13065

11. sedoheptulose-7-phosphate:D-glyceraldehyde-3-phosphate glycolaldehydetransferase, EC 2.2.1.1
   ribose-5-phosphate + Aminofructose 6-phosphate ⇌ Sedoheptulose7-phosphate + Iminoerythrose 4-phosphate  (cytosol)
   Genes: KDHFCO_04545

12. ATP:Sedoheptulose 7-phosphate 1-phosphotransferase, EC 2.7.1.11
   ATP + Sedoheptulose7-phosphate → H+ + ADP + Sedoheptulose 1,7-bisphosphate  (cytosol)
   Genes: KDHFCO_05860

13. CTP:Sedoheptulose 7-phosphate 1-phosphotransferase, EC 2.7.1.11
   CTP + Sedoheptulose7-phosphate → H+ + CDP + Sedoheptulose 1,7-bisphosphate  (cytosol)
   Genes: KDHFCO_05860

14. UTP:Sedoheptulose 7-phosphate 1-phosphotransferase, EC 2.7.1.11
   UTP + Sedoheptulose7-phosphate → H+ + UDP + Sedoheptulose 1,7-bisphosphate  (cytosol)
   Genes: KDHFCO_05860

15. ITP:Sedoheptulose 7-phosphate 1-phosphotransferase, EC 2.7.1.11
   ITP + Sedoheptulose7-phosphate → H+ + IDP + Sedoheptulose 1,7-bisphosphate  (cytosol)
   Genes: KDHFCO_05860

16. D-Sedoheptulose-7-phosphate:thiamin diphosphate glycolaldehydetransferase, EC 2.2.1.1
   TPP + Sedoheptulose7-phosphate ⇌ ribose-5-phosphate + 2-(1,2-Dihydroxyethyl)-TPP  (cytosol)
   Genes: KDHFCO_04545

17. D-xylulose-5-phosphate:thiamin diphosphate glycolaldehydetransferase, EC 2.2.1.1
   TPP + D-Xylulose5-phosphate ⇌ Glyceraldehyde3-phosphate + 2-(1,2-Dihydroxyethyl)-TPP  (cytosol)
   Genes: KDHFCO_04545

18. Sedoheptulose-7-phosphate:D-glyceraldehyde-3-phosphate glycolaldehyde transferase, EC 2.2.1.1
   Glyceraldehyde3-phosphate + Sedoheptulose7-phosphate ⇌ D-Xylulose5-phosphate + alpha-D-Ribose 5-phosphate  (cytosol)
   Genes: KDHFCO_04545

19. beta-D-Fructose 6-phosphate:D-glyceraldehyde-3-phosphate glycolaldehyde transferase, EC 2.2.1.1
   Glyceraldehyde3-phosphate + 6-O-phosphonato-beta-D-fructofuranose ⇌ D-Xylulose5-phosphate + D-Erythrose4-phosphate  (cytosol)
   Genes: KDHFCO_04545

20. sedoheptulose-7-phosphate:D-glyceraldehyde-3-phosphate glycolaldehydetransferase, EC 2.2.1.1
   Aminofructose 6-phosphate + alpha-D-Ribose 5-phosphate ⇌ Sedoheptulose7-phosphate + Iminoerythrose 4-phosphate  (cytosol)
   Genes: KDHFCO_04545

21. D-Sedoheptulose-7-phosphate:thiamin diphosphate glycolaldehydetransferase, EC 2.2.1.1
   TPP + Sedoheptulose7-phosphate ⇌ 2-(1,2-Dihydroxyethyl)-TPP + alpha-D-Ribose 5-phosphate  (cytosol)
   Genes: KDHFCO_04545

22. CTP:D-fructose-6-phosphate 1-phosphotransferase, EC 2.7.1.11
   CTP + D-fructose-6-phosphate → H+ + CDP + D-fructose-1,6-bisphosphate  (cytosol)
   Genes: KDHFCO_05860

23. UTP:D-fructose-6-phosphate 1-phosphotransferase, EC 2.7.1.11
   UTP + D-fructose-6-phosphate → H+ + UDP + D-fructose-1,6-bisphosphate  (cytosol)
   Genes: KDHFCO_05860

24. ITP:D-fructose-6-phosphate 1-phosphotransferase, EC 2.7.1.11
   ITP + D-fructose-6-phosphate → H+ + IDP + D-fructose-1,6-bisphosphate  (cytosol)
   Genes: KDHFCO_05860

25. ATP:D-tagatose-6-phosphate 1-phosphotransferase, EC 2.7.1.11
   ATP + D-Tagatose 6-phosphate → H+ + ADP + D-Tagatose 1,6-biphosphate  (cytosol)
   Genes: KDHFCO_05860 or KDHFCO_08145

26. CTP:D-Tagatose 6-phosphate 1-phosphotransferase, EC 2.7.1.11
   CTP + D-Tagatose 6-phosphate → H+ + CDP + D-Tagatose 1,6-biphosphate  (cytosol)
   Genes: KDHFCO_05860

27. UTP:D-Tagatose 6-phosphate 1-phosphotransferase, EC 2.7.1.11
   UTP + D-Tagatose 6-phosphate → H+ + UDP + D-Tagatose 1,6-biphosphate  (cytosol)
   Genes: KDHFCO_05860

28. ITP:D-Tagatose 6-phosphate 1-phosphotransferase, EC 2.7.1.11
   ITP + D-Tagatose 6-phosphate → H+ + IDP + D-Tagatose 1,6-biphosphate  (cytosol)
   Genes: KDHFCO_05860

29. CTP:D-fructose-6-phosphate 1-phosphotransferase, EC 2.7.1.11
   CTP + 6-O-phosphonato-beta-D-fructofuranose → H+ + CDP + 1,6-di-O-phosphonato-beta-D-fructofuranose  (cytosol)
   Genes: KDHFCO_05860

30. UTP:D-fructose-6-phosphate 1-phosphotransferase, EC 2.7.1.11
   UTP + 6-O-phosphonato-beta-D-fructofuranose → H+ + UDP + 1,6-di-O-phosphonato-beta-D-fructofuranose  (cytosol)
   Genes: KDHFCO_05860

31. ITP:D-fructose-6-phosphate 1-phosphotransferase, EC 2.7.1.11
   ITP + 6-O-phosphonato-beta-D-fructofuranose → H+ + IDP + 1,6-di-O-phosphonato-beta-D-fructofuranose  (cytosol)
   Genes: KDHFCO_05860

32. ATP:D-fructose-6-phosphate 1-phosphotransferase, EC 2.7.1.11
   ATP + 6-O-phosphonato-beta-D-fructofuranose → H+ + ADP + 1,6-di-O-phosphonato-beta-D-fructofuranose  (cytosol)
   Genes: KDHFCO_05860

33. Ribulose Phosphate 3 Epimerase, EC 5.1.3.1
   L-ribulose-5-phosphate ⇌ L-Xylulose 5-phosphate  (cytosol)
   Genes: KDHFCO_05000 or KDHFCO_11400

Genes: KDHFCO_05860, KDHFCO_13065, KDHFCO_04545, KDHFCO_11230, KDHFCO_05000, KDHFCO_11400, KDHFCO_08145